Vitamin B6 metabolism in Helicobacter pylori PeCan18
Subsystem of AGORA2 Helicobacter pylori PeCan18, a genome-scale metabolic model of Helicobacter pylori PeCan18, version 2.01. It holds 12 reactions and 13 genes.
Reactions are grouped by the subsystem they have in other AGORA2 strains.

1. Erythrose 4-phosphate dehydrogenase, EC 1.2.1.72
   D-Erythrose 4-phosphate + Water + Nicotinamide adenine dinucleotide <-> 4-Phospho-D-erythronate + 2 proton + Nicotinamide adenine dinucleotide - reduced  (cytoplasm)
   Genes: 1163742.3.1377.peg or 1163742.3.930.peg
   MetaNetX MNXR1822

2. Erythronate 4-phosphate (4per) dehydrogenase, EC 1.1.1.290
   4-Phospho-D-erythronate + Nicotinamide adenine dinucleotide <-> proton + Nicotinamide adenine dinucleotide - reduced + 2-Oxo-3-hydroxy-4-phosphobutanoate  (cytoplasm)
   Genes: 1163742.3.103_4.peg or 1163742.3.1073_4.peg
   MetaNetX MNXR4160

3. O-Phospho-4-hydroxy-L-threonine:2-oxoglutarate aminotransferase, EC 2.6.1.52
   L-glutamate + 2-Oxo-3-hydroxy-4-phosphobutanoate <-> 2-Oxoglutarate + O-Phospho-4-hydroxy-L-threonine  (cytoplasm)
   Genes: 1163742.3.738.peg
   MetaNetX MNXR32039

4. 4-Hydroxy-L-threonine synthase, EC 4.2.3.1
   Water + O-Phospho-4-hydroxy-L-threonine -> 4-Hydroxy-L-threonine + hydrogenphosphate  (cytoplasm)
   Genes: WP_001117274.1 or HPPC18_RS00515
   MetaNetX MNXR239

5. NAD-dependent threonine 4-phosphate dehydrogenase, EC 1.1.1.262
   Nicotinamide adenine dinucleotide + O-Phospho-4-hydroxy-L-threonine <-> 2-Amino-3-oxo-4-phosphonooxybutyrate + proton + Nicotinamide adenine dinucleotide - reduced  (cytoplasm)
   Genes: 1163742.3.1628_6.peg
   MetaNetX MNXR85368

6. 4-hydroxythreonine-4-phosphate dehydrogenase, EC 1.1.1.262
   2-Amino-3-oxo-4-phosphonooxybutyrate + proton -> 3-Amino-2-oxopropyl phosphate + Carbon dioxide  (cytoplasm)
   Genes: WP_001075051.1 or HPPC18_RS07885
   MetaNetX MNXR85587

7. pyridoxine 5-phosphate synthase, EC 2.6.99.2
   3-Amino-2-oxopropyl phosphate + 1-deoxy-D-xylulose 5-phosphate -> 2 Water + proton + Pyridoxine 5-phosphate + hydrogenphosphate  (cytoplasm)
   Genes: 1163742.3.1627.peg
   MetaNetX MNXR8716

8. 4-(phosphonooxy)threonine:NAD oxidoreductase
   Nicotinamide adenine dinucleotide + O-Phospho-4-hydroxy-L-threonine <-> 3-Amino-2-oxopropyl phosphate + Carbon dioxide + Nicotinamide adenine dinucleotide - reduced  (cytoplasm)
   Genes: WP_001075051.1 or HPPC18_RS07885

9. Pyridoxine biosynthesis glutamine amidotransferase, EC 2.4.2.-
   Glyceraldehyde 3-phosphate + L-glutamine + D-ribulose 5-phosphate(2-) -> L-glutamate + 3 Water + proton + hydrogenphosphate + Pyridoxal 5-phosphate  (cytoplasm)
   MetaNetX MNXR79873

10. Pyridoxamine Kinase, EC 2.7.1.35
   ATP + Pyridoxamine -> ADP + proton + Pyridoxamine 5-phosphate  (cytoplasm)
   Genes: HPPC18_RS01975 or WP_000261704.1
   Rhea 25107; KEGG R02493; MetaNetX MNXR103357

11. Pyridoxal Kinase, EC 2.7.1.35
   ATP + Pyridoxal -> ADP + proton + Pyridoxal 5-phosphate  (cytoplasm)
   Genes: HPPC18_RS01975 or WP_000261704.1
   Rhea 10227; KEGG R00174; MetaNetX MNXR103361

12. Pyridoxine Kinase, EC 2.7.1.35
   ATP + Pyridoxine -> ADP + proton + Pyridoxine 5-phosphate  (cytoplasm)
   Genes: HPPC18_RS01975 or WP_000261704.1
   Rhea 25111; KEGG R01909; MetaNetX MNXR103362

Genes: WP_001117274.1, HPPC18_RS00515, WP_001075051.1, HPPC18_RS07885, 1163742.3.1377.peg, 1163742.3.930.peg, 1163742.3.738.peg, 1163742.3.1627.peg, 1163742.3.103_4.peg, 1163742.3.1073_4.peg, 1163742.3.1628_6.peg, HPPC18_RS01975, WP_000261704.1